Inorganic Ion Transport and Metabolism in an organism or community that the file does not name
Subsystem of GCF_009876385.1 (pascalaldo/bigg_models_data), a genome-scale metabolic model of an organism or community that the file does not name. It holds 24 reactions and 18 genes.
The model file names no subsystems; reactions are grouped by the subsystem or pathway that their identifiers have in BiGG, VMH, KEGG or MetaCyc, so a group may be only a fragment of its pathway.

1. Calcium / sodium antiporter (1:1) (CAt6pp)
   Calcium [cytosol] + Sodium [periplasm] <=> Calcium [periplasm] + Sodium [cytosol]
   Genes: CLOINNGCF_009876385_12325

2. Cadmium (+2) transport in via permease (no H+) (CD2tpp)
   Cadmium [periplasm] => Cadmium [cytosol]
   Genes: CLOINNGCF_009876385_20210

3. Iron (II) transport via ABC system (periplasm) (FE2abcpp)
   ATP [cytosol] + Fe2+ [periplasm] + H2O [cytosol] => ADP [cytosol] + Fe2+ [cytosol] + H+ [cytosol] + Phosphate [cytosol]
   Genes: CLOINNGCF_009876385_06720 or CLOINNGCF_009876385_10860

4. Iron (+2) transport in via permease (no H+) (FE2tpp)
   Fe2+ [periplasm] => Fe2+ [cytosol]
   Genes: CLOINNGCF_009876385_20210

5. Ferroxidase (FEROpp), EC 1.16.3.1
   4 Fe2+ + 4 H+ + O2 => 4 Iron (Fe3+) + 2 H2O  (periplasm)

6. Iron (III) transport via ABC system (periplasm to cytoplasm) (FE3abcpp), EC 3.6.3.30
   ATP [cytosol] + Iron (Fe3+) [periplasm] + H2O [cytosol] => ADP [cytosol] + Iron (Fe3+) [cytosol] + H+ [cytosol] + Phosphate [cytosol]
   Genes: CLOINNGCF_009876385_20445

7. Hydrogen sulfide oxidation (H2SO)
   Hydrogen sulfide + 2 O2 => 2 H+ + Sulfate  (cytosol)
   Genes: none (spontaneous)

8. Potassium ABC transporter (periplasm) (Kabcpp), EC 3.6.3.10, 3.6.3.12
   ATP [cytosol] + H2O [cytosol] + Potassium [periplasm] => ADP [cytosol] + H+ [cytosol] + Potassium [cytosol] + Phosphate [cytosol]
   Genes: CLOINNGCF_009876385_06370 or CLOINNGCF_009876385_06415 or (CLOINNGCF_009876385_06415 and CLOINNGCF_009876385_06420)

9. Magnesium (Mg+2) ABC transporter (ubtake, periplasm) (MG2uabcpp), EC 3.6.3.2
   ATP [cytosol] + H2O [cytosol] + Magnesium [periplasm] => ADP [cytosol] + H+ [cytosol] + Magnesium [cytosol] + Phosphate [cytosol]
   Genes: CLOINNGCF_009876385_07175

10. Manganese transport in via permease (no H+) (MN2tpp)
   Manganese [periplasm] => Manganese [cytosol]
   Genes: CLOINNGCF_009876385_20210

11. Manganese Mn2 transport via ABC system periplasm (MNabc_1), EC 3.6.3.35
   ATP [cytosol] + H2O [cytosol] + Manganese [periplasm] => ADP [cytosol] + H+ [cytosol] + Manganese [cytosol] + Phosphate [cytosol]
   Genes: CLOINNGCF_009876385_14970

12. Ammonia reversible transport (periplasm) (NH4tpp)
   Ammonium [periplasm] <=> Ammonium [cytosol]
   Genes: none (spontaneous)

13. O2 transport via diffusion (periplasm) (O2tpp)
   O2 [periplasm] <=> O2 [cytosol]
   Genes: none (spontaneous)

14. Phosphate transport via ABC system (uptake, periplasm) (PIuabcpp), EC 3.6.3.27
   ATP [cytosol] + H2O [cytosol] + Phosphate [periplasm] => ADP [cytosol] + H+ [cytosol] + 2 Phosphate [cytosol]
   Genes: CLOINNGCF_009876385_19435

15. Selenatenate transport via ABC system (periplasm) (SELabcpp)
   ATP [cytosol] + H2O [cytosol] + Selenate [periplasm] => ADP [cytosol] + H+ [cytosol] + Phosphate [cytosol] + Selenate [cytosol]
   Genes: CLOINNGCF_009876385_02065 or CLOINNGCF_009876385_16860 or CLOINNGCF_009876385_18200

16. Selenate reductase (SELR)
   Menaquinol 8 + Selenate => H2O + Menaquinone 8 + Selenite  (cytosol)
   Genes: CLOINNGCF_009876385_01450

17. Selenate transport via proton symport (periplasm) (SELtpp)
   2 H+ [periplasm] + Selenate [periplasm] => 2 H+ [cytosol] + Selenate [cytosol]
   Genes: CLOINNGCF_009876385_02065

18. Cobalt (Co+2) ABC transporter (periplasm) (COBALT2abcpp)
   ATP [cytosol] + Co2+ [cytosol] + H2O [cytosol] => ADP [cytosol] + Co2+ [periplasm] + H+ [cytosol] + Phosphate [cytosol]
   Genes: CLOINNGCF_009876385_14455

19. Cobalt transport in via permease (no H+) (COBALT2tpp)
   Co2+ [periplasm] => Co2+ [cytosol]
   Genes: CLOINNGCF_009876385_20210

20. Cobalt II transport via ABC system periplasm I (Cobalt2abcppI)
   ATP [cytosol] + Co2+ [periplasm] + H2O [cytosol] => ADP [cytosol] + Co2+ [cytosol] + H+ [cytosol] + Phosphate [cytosol]
   Genes: CLOINNGCF_009876385_14455

21. Zinc (Zn+2) ABC transporter, efflux (periplasm) (ZN2abcpp), EC 3.6.3.5
   ATP [cytosol] + H2O [cytosol] + Zinc [cytosol] => ADP [cytosol] + H+ [cytosol] + Phosphate [cytosol] + Zinc [periplasm]
   Genes: CLOINNGCF_009876385_03140

22. Zinc transport in via permease (no H+) (ZN2tpp)
   Zinc [periplasm] => Zinc [cytosol]
   Genes: CLOINNGCF_009876385_20210

23. Zinc (Zn+2) transport via ABC system (periplasm) (ZNabcpp), EC 3.6.3.5
   ATP [cytosol] + H2O [cytosol] + Zinc [periplasm] => ADP [cytosol] + H+ [cytosol] + Phosphate [cytosol] + Zinc [cytosol]
   Genes: CLOINNGCF_009876385_04270 or CLOINNGCF_009876385_14970

Boundary reactions, extracellular space, both ways: Selenite.

Genes: CLOINNGCF_009876385_12325, CLOINNGCF_009876385_20210, CLOINNGCF_009876385_14455, CLOINNGCF_009876385_06720, CLOINNGCF_009876385_10860, CLOINNGCF_009876385_20445, CLOINNGCF_009876385_06370, CLOINNGCF_009876385_06415, CLOINNGCF_009876385_06420, CLOINNGCF_009876385_07175, CLOINNGCF_009876385_14970, CLOINNGCF_009876385_19435, CLOINNGCF_009876385_01450, CLOINNGCF_009876385_02065, CLOINNGCF_009876385_16860, CLOINNGCF_009876385_18200, CLOINNGCF_009876385_03140, CLOINNGCF_009876385_04270